One subsystem of AGORA2 Bacteroides salyersiae ERR1022329, a genome-scale metabolic model of Bacteroides salyersiae ERR1022329, version 2.01: 23 reactions and 11 genes.

1. (R)-2,3-Dihydroxy-3-methylpentanoate:NADP+ oxidoreductase, EC 1.1.1.86
   (R)-2,3-Dihydroxy-3-methylpentanoate + NADP+ ⇌ (R)-3-Hydroxy-3-methyl-2-oxopentanoate + H+ + NADPH  (cytosol)
   Genes: ERR1022329.contigs.RAST.CDS.3721
   MetaNetX MNXR83171

2. (S)-2-Aceto-2-hydroxybutanoate isomerase, EC 1.1.1.86, 5.4.99.3
   (S)-2-Aceto-2-hydroxybutanoate ⇌ (R)-3-Hydroxy-3-methyl-2-oxopentanoate  (cytosol)
   Genes: ERR1022329.contigs.RAST.CDS.3721
   MetaNetX MNXR76597

3. dihydroxy-acid dehydratase (2,3-dihydroxy-3-methylbutanoate), EC 4.2.1.9
   (R)-2,3-Dihydroxy-3-methylbutanoate → 3-methyl-2-oxobutanoate + H2O  (cytosol)
   Genes: ERR1022329.contigs.RAST.CDS.3717
   MetaNetX MNXR68691

4. 3-methyl-2-oxobutanoate synthase, EC 2.3.3.13, 4.1.3.12
   3-Carboxy-3-hydroxy-4-methylpentanoate + CoA + H+ ⇌ 3-methyl-2-oxobutanoate + Acetyl-CoA + H2O  (cytosol)
   Genes: ERR1022329.contigs.RAST.CDS.3406
   MetaNetX MNXR3135

5. Valine Transaminase, EC 2.6.1.42, 2.6.1.6
   2-Oxoglutarate + L-valine ⇌ 3-methyl-2-oxobutanoate + L-glutamate  (cytosol)
   Genes: ERR1022329.contigs.RAST.CDS.1434
   KEGG R01214; MetaNetX MNXR96230

6. Valine-pyruvate aminotransferase, reversible, EC 2.6.1.66
   Pyruvate + L-valine ⇌ 3-methyl-2-oxobutanoate + L-alanine  (cytosol)
   Genes: ERR1022329.contigs.RAST.CDS.774
   MetaNetX MNXR5342

7. Isoleucine Transaminase, EC 2.6.1.42
   2-Oxoglutarate + L-isoleucine ⇌ 3-methyl-2-oxopentanoate + L-glutamate  (cytosol)
   Genes: ERR1022329.contigs.RAST.CDS.1434
   Rhea 24804; KEGG R02199; MetaNetX MNXR96228

8. 2-oxoisovalerate dehydrogenase (acylating; 3-methyl-2-oxopentanoate), EC 1.2.1.25
   3-methyl-2-oxopentanoate + CoA + NAD+ → 2-methylbutanoyl-CoA(4-) + CO2 + NADH  (cytosol)
   MetaNetX MNXR79602

9. Leucine Transaminase, EC 2.6.1.42, 2.6.1.6, 2.6.1.67
   2-Oxoglutarate + L-leucine ⇌ 4-methyl-2-oxopentanoate + L-glutamate  (cytosol)
   Genes: ERR1022329.contigs.RAST.CDS.1434
   Rhea 18324; KEGG R01090; MetaNetX MNXR96229

10. 2-oxoisovalerate dehydrogenase (acylating; 4-methyl-2-oxopentaoate), EC 1.2.1.25
   4-methyl-2-oxopentanoate + CoA + NAD+ ⇌ CO2 + Isovaleryl-CoA + NADH  (cytosol)
   MetaNetX MNXR3955

11. Dihydroxy-acid dehydratase (2,3-dihydroxy-3-methylpentanoate), EC 4.2.1.9
   (R)-2,3-Dihydroxy-3-methylpentanoate → 3-methyl-2-oxopentanoate + H2O  (cytosol)
   Genes: ERR1022329.contigs.RAST.CDS.3717
   MetaNetX MNXR79704

12. 3-isopropylmalate dehydrogenase (EC 1.1.1.85)
   3-Carboxy-2-hydroxy-4-methylpentanoate + NAD+ ⇌ 3-Carboxy-4-methyl-2-oxopentanoate + H+ + NADH  (cytosol)
   Genes: ERR1022329.contigs.RAST.CDS.3410
   MetaNetX MNXR3132

13. 3-isopropylmalate dehydratase, EC 4.2.1.33
   3-Carboxy-2-hydroxy-4-methylpentanoate ⇌ 2-Isopropylmaleate + H2O  (cytosol)
   Genes: ERR1022329.contigs.RAST.CDS.3408 or ERR1022329.contigs.RAST.CDS.3407 or (ERR1022329.contigs.RAST.CDS.3407 and ERR1022329.contigs.RAST.CDS.3408)
   MetaNetX MNXR3134

14. 2-isopropylmalate hydratase, EC 4.2.1.33
   2-Isopropylmaleate + H2O ⇌ 3-Carboxy-3-hydroxy-4-methylpentanoate  (cytosol)
   Genes: ERR1022329.contigs.RAST.CDS.3408 or ERR1022329.contigs.RAST.CDS.3407 or (ERR1022329.contigs.RAST.CDS.3408 and ERR1022329.contigs.RAST.CDS.3407)
   MetaNetX MNXR3133

15. ketol-acid reductoisomerase (2,3-dihydroxy-3-methylbutanoate), EC 1.1.1.86
   (R)-2,3-Dihydroxy-3-methylbutanoate + NADP+ ⇌ (S)-2-Acetolactate + H+ + NADPH  (cytosol)
   Genes: ERR1022329.contigs.RAST.CDS.3721
   MetaNetX MNXR69294

16. 2-Acetolactate pyruvate-lyase (carboxylating), EC 2.2.1.6
   (S)-2-Acetolactate + Thiamine diphosphate ⇌ Hydroxy ethyl Thiamin diphosphate + Pyruvate  (cytosol)
   Genes: ERR1022329.contigs.RAST.CDS.3718 and ERR1022329.contigs.RAST.CDS.3719
   MetaNetX MNXR70454

17. (S)-2-Aceto-2-hydroxybutanoate pyruvate-lyase (carboxylating), EC 2.2.1.6
   2-Oxobutanoate + Hydroxy ethyl Thiamin diphosphate ⇌ (S)-2-Aceto-2-hydroxybutanoate + Thiamine diphosphate  (cytosol)
   Genes: ERR1022329.contigs.RAST.CDS.3719 and ERR1022329.contigs.RAST.CDS.3718
   MetaNetX MNXR79679

18. pyruvatethiamin diphosphate acetaldehydetransferase, EC 2.2.1.6
   H+ + Pyruvate + Thiamine diphosphate → CO2 + Hydroxy ethyl Thiamin diphosphate  (cytosol)
   Genes: ERR1022329.contigs.RAST.CDS.3718 and ERR1022329.contigs.RAST.CDS.3719
   MetaNetX MNXR73600

19. (S)-2-Acetolactate isomerase, EC 5.4.99.3, 1.1.1.86
   (S)-2-Acetolactate ⇌ 2-Oxo-3-hydroxyisovalerate  (cytosol)
   Genes: ERR1022329.contigs.RAST.CDS.3721
   MetaNetX MNXR74397

20. ketol-acid reductoisomerase (2,3-dihydroxy-3-methylbutanoate), EC 1.1.1.86
   (R)-2,3-Dihydroxy-3-methylbutanoate + NADP+ ⇌ 2-Oxo-3-hydroxyisovalerate + H+ + NADPH  (cytosol)
   Genes: ERR1022329.contigs.RAST.CDS.3721
   MetaNetX MNXR74267

21. Leucine oxidation by gut bacteria
   2 H2O + 3 L-leucine → CO2 + 2 Isocaproate + Isovalerate, 3-Methylbutanoate + 3 Ammonium  (cytosol)

22. Methylmalonyl Coenzyme A Decarboxylase, EC 4.1.1.9
   H+ + (S)-methylmalonyl-CoA(5-) → CO2 + Propanoyl-CoA  (cytosol)
   Genes: ERR1022329.contigs.RAST.CDS.3565
   MetaNetX MNXR74464

23. Valine oxidation by gut bacteria
   4 H2O + 5 L-valine → CO2 + H+ + 6 Isobutyrate, 2-Methylpropanoate + 5 Ammonium  (cytosol)

Genes: ERR1022329.contigs.RAST.CDS.3721, ERR1022329.contigs.RAST.CDS.3406, ERR1022329.contigs.RAST.CDS.3719, ERR1022329.contigs.RAST.CDS.3718, ERR1022329.contigs.RAST.CDS.3717, ERR1022329.contigs.RAST.CDS.1434, ERR1022329.contigs.RAST.CDS.3410, ERR1022329.contigs.RAST.CDS.3408, ERR1022329.contigs.RAST.CDS.3407, ERR1022329.contigs.RAST.CDS.3565, ERR1022329.contigs.RAST.CDS.774

Subsystem: Valine, leucine, and isoleucine metabolism